Metabolic pathways - Nitrobacter winogradskyi (part 6 of 7)
KEGG pathway nwi01100
Organism: Nitrobacter winogradskyi (Prokaryotes > Bacteria > Alphaproteobacteria > Nitrobacter)
Derived from the reference map by orthology, which does not show that the pathway is active here.
Only part of this genome's gene assignments is listed here.

Further reactions:
- Acetyl adenylate <=> Acetyl-CoA. Acetyl adenylate + CoA <=> AMP + Acetyl-CoA (R00236, EC 6.2.1.1). Catalysed by acetyl-CoA synthetase: Nwi_0467.
- alpha-D-Ribose 1,2-cyclic phosphate 5-phosphate <=> D-Ribose 1,5-bisphosphate. alpha-D-Ribose 1,2-cyclic phosphate 5-phosphate + H2O <=> D-Ribose 1,5-bisphosphate (R10205, EC 3.1.4.55). Catalysed by phosphoribosyl 1,2-cyclic phosphate phosphodiesterase: Nwi_1460.
- Acetyl phosphate <=> Acetate. Acetyl phosphate + H2O <=> Acetate + Orthophosphate (R00317, EC 3.6.1.7). Catalysed by acylphosphatase: Nwi_1735.
- Pyruvate <=> Acetyl-CoA. Pyruvate + CoA + NAD+ <=> Acetyl-CoA + CO2 + NADH + H+ (R00209, EC 1.2.1.104). Catalysed by pyruvate dehydrogenase E1 component subunit alpha: Nwi_1818; pyruvate dehydrogenase E1 component subunit beta: Nwi_1817; dihydrolipoyl dehydrogenase: Nwi_0425, Nwi_1813; pyruvate dehydrogenase E2 component (dihydrolipoyllysine-residue acetyltransferase): Nwi_1816.
- Pyruvate <=> L-Cysteine. L-Cysteine + H2O <=> Hydrogen sulfide + Pyruvate + Ammonia (R00782, EC 4.4.1.13). Catalysed by cysteine-S-conjugate beta-lyase: Nwi_1530.
- L-Cystine <=> Thiocysteine. L-Cystine + H2O <=> Pyruvate + Ammonia + Thiocysteine (R02408, EC 4.4.1.13). Catalysed by cysteine-S-conjugate beta-lyase: Nwi_1530.
- L-Cysteate <=> 3-Sulfopyruvate. L-Cysteate + 2-Oxoglutarate <=> 3-Sulfopyruvate + L-Glutamate (R02433, EC 2.6.1.1). Catalysed by aspartate aminotransferase: Nwi_2980.
- Pyruvate <=> D-Alanine. D-Alanine + 2-Oxoglutarate <=> Pyruvate + D-Glutamate (R01148, EC 2.6.1.21). Catalysed by D-alanine transaminase: Nwi_1448.
- D-Alanine <=> D-Alanyl-D-alanine. ATP + 2 D-Alanine <=> ADP + Orthophosphate + D-Alanyl-D-alanine (R01150, EC 6.3.2.4). Catalysed by D-alanine-D-alanine ligase: Nwi_1055.
- Pyruvate <=> D-Alanine. D-Amino acid + Pyruvate <=> 2-Oxo acid + D-Alanine (R01344, EC 2.6.1.21). Catalysed by D-alanine transaminase: Nwi_1448.
- Pyruvate <=> Mercaptopyruvate. Mercaptopyruvate + Thioredoxin <=> Hydrogen sulfide + Pyruvate + Thioredoxin disulfide (R03105, EC 2.8.1.2). Catalysed by thiosulfate/3-mercaptopyruvate sulfurtransferase: Nwi_2490.
- 3-Sulfinylpyruvate <=> 3-Sulfino-L-alanine. 3-Sulfino-L-alanine + 2-Oxoglutarate <=> 3-Sulfinylpyruvate + L-Glutamate (R02619, EC 2.6.1.1). Catalysed by aspartate aminotransferase: Nwi_2980.
- L-Cysteine + [Enzyme]-cysteine <=> [Enzyme]-S-sulfanylcysteine. [Enzyme]-cysteine + L-Cysteine <=> [Enzyme]-S-sulfanylcysteine + L-Alanine (R07460, EC 2.8.1.7). Catalysed by cysteine desulfurase: Nwi_1665.
- Mercaptopyruvate <=> L-Cysteine. L-Cysteine + 2-Oxoglutarate <=> Mercaptopyruvate + Glutamate (R00896, EC 2.6.1.1). Catalysed by aspartate aminotransferase: Nwi_2980.
- Phosphoenolpyruvate <=> Pyruvate. Nucleoside triphosphate + Pyruvate <=> NDP + Phosphoenolpyruvate (R02320, EC 2.7.1.40). Catalysed by pyruvate kinase: Nwi_0986.
- Oxaloacetate <=> L-Aspartate. L-Aspartate + H2O + Oxygen <=> Oxaloacetate + Ammonia + Hydrogen peroxide (R00357, EC 1.4.3.16). Catalysed by L-aspartate oxidase: Nwi_2425.
- Glyoxylate <=> Glycolate. Glycolate + NAD+ <=> Glyoxylate + NADH + H+ (R00717, EC 1.1.1.26). Catalysed by glyoxylate reductase: Nwi_0037.
- 2-Oxoglutarate <=> Succinyl-CoA. 2-Oxoglutarate + CoA + NAD+ <=> Succinyl-CoA + CO2 + NADH + H+ (R08549, EC 1.2.1.105). Catalysed by 2-oxoglutarate dehydrogenase E1 component: Nwi_0422; dihydrolipoyl dehydrogenase: Nwi_0425, Nwi_1813; 2-oxoglutarate dehydrogenase E2 component (dihydrolipoamide succinyltransferase): Nwi_0423.
- D-Glutamate <=> D-Glutamine. D-Glutamine + H2O <=> D-Glutamate + Ammonia (R01579, EC 3.5.1.2). Catalysed by phosphoribosylformylglycinamidine synthase subunit PurQ / glutaminase: Nwi_1306.
- 2-Methylprop-2-enoyl-CoA <=> (S)-3-Hydroxyisobutyryl-CoA. 2-Methylprop-2-enoyl-CoA + H2O <=> (S)-3-Hydroxyisobutyryl-CoA (R04224, EC 4.2.1.17). Catalysed by enoyl-CoA hydratase: Nwi_2252; 3-hydroxyacyl-CoA dehydrogenase / enoyl-CoA hydratase / 3-hydroxybutyryl-CoA epimerase: Nwi_2993.
- (S)-3-Hydroxyisobutyrate <=> (S)-Methylmalonate semialdehyde. (S)-3-Hydroxyisobutyrate + NAD+ <=> (S)-Methylmalonate semialdehyde + NADH + H+ (R05066, EC 1.1.1.31). Catalysed by 3-hydroxyisobutyrate dehydrogenase: Nwi_1213, Nwi_2156.
- (S)-Methylmalonate semialdehyde <=> Propanoyl-CoA. (S)-Methylmalonate semialdehyde + CoA + NAD+ <=> Propanoyl-CoA + CO2 + NADH + H+ (R00935, EC 1.2.1.27). Catalysed by malonate-semialdehyde dehydrogenase (acetylating) / methylmalonate-semialdehyde dehydrogenase: Nwi_2159.
- (S)-Methylmalonate semialdehyde <=> L-3-Aminoisobutanoate. L-Alanine + (S)-Methylmalonate semialdehyde <=> Pyruvate + L-3-Aminoisobutanoate (R04187, EC 2.6.1.18). Catalysed by beta-alanine--pyruvate transaminase: Nwi_2537.
- D-Phenylalanine <=> Phenylpyruvate. D-Phenylalanine + 2-Oxoglutarate <=> Phenylpyruvate + D-Glutamate (R01582, EC 2.6.1.21). Catalysed by D-alanine transaminase: Nwi_1448.
- 3-Fumarylpyruvate <=> Fumarate + Pyruvate. 3-Fumarylpyruvate + H2O <=> Fumarate + Pyruvate (R01085, EC 3.7.1.20). Catalysed by fumarylpyruvate hydrolase: Nwi_1063.
- L-Phenylalanine <=> N-Acetyl-L-phenylalanine. Acetyl-CoA + L-Phenylalanine <=> CoA + N-Acetyl-L-phenylalanine (R00693, EC 2.3.1.53). Catalysed by L-phenylalanine/L-methionine N-acetyltransferase: Nwi_2295.
- L-Phenylalanine <=> 2-Phenylacetamide. L-Phenylalanine + Oxygen <=> 2-Phenylacetamide + CO2 (R00698, EC 1.11.1.21). Catalysed by catalase-peroxidase: Nwi_0030.
- L-Phenylalanine <=> Phenethylamine. L-Phenylalanine <=> Phenethylamine + CO2 (R00699, EC 4.1.1.28). Catalysed by aromatic-L-amino-acid/L-tryptophan decarboxylase: Nwi_1102.
- L-Tyrosine + 3,4-Dihydroxy-L-phenylalanine <=> Dopaquinone. 3,4-Dihydroxy-L-phenylalanine + L-Tyrosine + Oxygen <=> Dopaquinone + 3,4-Dihydroxy-L-phenylalanine + H2O (R02078, EC 1.14.18.1). Catalysed by tyrosinase: Nwi_0968.
- (S)-4-Hydroxymandelate <=> 4-Hydroxyphenylglyoxylate. (S)-4-Hydroxymandelate + Oxygen <=> 4-Hydroxyphenylglyoxylate + Hydrogen peroxide (R06633, EC 1.1.3.46). Catalysed by 4-hydroxymandelate oxidase: Nwi_0702.
- 4-Coumaryl alcohol <=> p-Hydroxyphenyl lignin (R04007, EC 1.11.1.21). Catalysed by catalase-peroxidase: Nwi_0030.
- Coniferyl alcohol <=> Guaiacyl lignin (R02596, EC 1.11.1.21). Catalysed by catalase-peroxidase: Nwi_0030.
- Sinapyl alcohol <=> Syringyl lignin (R03919, EC 1.11.1.21). Catalysed by catalase-peroxidase: Nwi_0030.
- Itaconate <=> Itaconyl-CoA. ATP + Itaconate + CoA <=> ADP + Orthophosphate + Itaconyl-CoA (R02404, EC 6.2.1.5). Catalysed by succinyl-CoA synthetase alpha subunit: Nwi_0421; succinyl-CoA synthetase beta subunit: Nwi_0420.
- GTP <=> GMP. GTP + H2O <=> GMP + Diphosphate (R00426, EC 3.6.1.9). Catalysed by nucleoside triphosphate diphosphatase: Nwi_1452.
- GTP <=> Guanosine 3'-diphosphate 5'-triphosphate. ATP + GTP <=> AMP + Guanosine 3'-diphosphate 5'-triphosphate (R00429, EC 2.7.6.5). Catalysed by GTP diphosphokinase / guanosine-3',5'-bis(diphosphate) 3'-diphosphatase: Nwi_1922.
- Guanosine 3'-diphosphate 5'-triphosphate <=> Guanosine 3',5'-bis(diphosphate). Guanosine 3'-diphosphate 5'-triphosphate + H2O <=> Guanosine 3',5'-bis(diphosphate) + Orthophosphate (R03409, EC 3.6.1.11, 3.6.1.40). Catalysed by exopolyphosphatase / guanosine-5'-triphosphate,3'-diphosphate pyrophosphatase: Nwi_1593, Nwi_2151.
- Guanosine 3',5'-bis(diphosphate) <=> GDP. Guanosine 3',5'-bis(diphosphate) + H2O <=> GDP + Diphosphate (R00336, EC 3.1.7.2). Catalysed by GTP diphosphokinase / guanosine-3',5'-bis(diphosphate) 3'-diphosphatase: Nwi_1922.
- GDP <=> GTP. GTP + Pyruvate <=> GDP + Phosphoenolpyruvate (R00430, EC 2.7.1.40). Catalysed by pyruvate kinase: Nwi_0986.
- GTP <=> 3',5'-Cyclic GMP. GTP <=> 3',5'-Cyclic GMP + Diphosphate (R00434, EC 4.6.1.1). Catalysed by adenylate cyclase: Nwi_1740.
- Guanine <=> GMP. GMP + Diphosphate <=> Guanine + 5-Phospho-alpha-D-ribose 1-diphosphate (R01229, EC 2.4.2.22). Catalysed by xanthine phosphoribosyltransferase: Nwi_2188.
- Xanthine <=> Xanthosine 5'-phosphate. Xanthosine 5'-phosphate + Diphosphate <=> Xanthine + 5-Phospho-alpha-D-ribose 1-diphosphate (R02142, EC 2.4.2.22). Catalysed by xanthine phosphoribosyltransferase: Nwi_2188.
- Xanthosine 5'-phosphate <=> Xanthosine. Xanthosine 5'-phosphate + H2O <=> Xanthosine + Orthophosphate (R02719, EC 3.1.3.5). Catalysed by 5'/3'-nucleotidase: Nwi_1775.
- dGTP <=> dGMP. dGTP + H2O <=> dGMP + Diphosphate (R01855, EC 3.6.1.-). Catalysed by XTP/dITP diphosphohydrolase: Nwi_0192.
- dGTP <=> Deoxyguanosine. dGTP + H2O <=> Deoxyguanosine + Triphosphate (R01856, EC 3.1.5.1). Catalysed by dGTPase: Nwi_1808.
- Deoxyguanosine <=> dGMP. dGMP + H2O <=> Deoxyguanosine + Orthophosphate (R01968, EC 3.1.3.5, 3.1.3.89). Catalysed by 5'/3'-nucleotidase: Nwi_1775; 5'-nucleotidase: Nwi_2706.
- Dihydrofolate <=> Folate. Dihydrofolate + NAD+ <=> Folate + NADH + H+ (R02235, EC 1.5.1.3). Catalysed by dihydrofolate reductase: Nwi_2350.
- Folate <=> Tetrahydrofolate. Tetrahydrofolate + 2 NAD+ <=> Folate + 2 NADH + 2 H+ (R00937, EC 1.5.1.3). Catalysed by dihydrofolate reductase: Nwi_2350.
- Tetrahydrofolate <=> 10-Formyltetrahydrofolate. 10-Formyltetrahydrofolate + H2O <=> Formate + Tetrahydrofolate (R00944, EC 3.5.1.10). Catalysed by formyltetrahydrofolate deformylase: Nwi_2382.
- Folinic acid <=> 5,10-Methenyltetrahydrofolate. ATP + Folinic acid + H+ <=> ADP + Orthophosphate + 5,10-Methenyltetrahydrofolate (R02301, EC 6.3.3.2). Catalysed by 5-formyltetrahydrofolate cyclo-ligase: Nwi_2731.
- Tetrahydrofolate <=> 10-Formyltetrahydrofolate. L-Methionyl-tRNA + 10-Formyltetrahydrofolate <=> Tetrahydrofolate + N-Formylmethionyl-tRNA (R03940, EC 2.1.2.9). Catalysed by methionyl-tRNA formyltransferase: Nwi_3065.
- Tetrahydrofolate <=> 5,10-Methenyltetrahydrofolate. 5'-Phosphoribosylglycinamide + 5,10-Methenyltetrahydrofolate + H2O <=> 5'-Phosphoribosyl-N-formylglycinamide + Tetrahydrofolate (R04326, EC 2.1.2.2). Catalysed by phosphoribosylglycinamide formyltransferase 1: Nwi_1598.
- Folate <=> Tetrahydrofolate. Tetrahydrofolate + 2 NADP+ <=> Folate + 2 NADPH + 2 H+ (R00940, EC 1.5.1.3). Catalysed by dihydrofolate reductase: Nwi_2350.
- Dihydrofolate <=> Folate. Dihydrofolate + NADP+ <=> Folate + NADPH + H+ (R02236, EC 1.5.1.3). Catalysed by dihydrofolate reductase: Nwi_2350.
- L-Methionine <=> Methanethiol. O-Acetyl-L-homoserine + Methanethiol <=> L-Methionine + Acetate (R00651, EC 2.5.1.49). Catalysed by O-acetylhomoserine (thiol)-lyase: Nwi_1420.
- Thiosulfate <=> Sulfite. Thiosulfate + Cyanide ion <=> Sulfite + Thiocyanate (R01931, EC 2.8.1.1). Catalysed by thiosulfate/3-mercaptopyruvate sulfurtransferase: Nwi_2490.
- Sulfite <=> Sulfate. Sulfite + H2O + 2 Ferricytochrome c <=> Sulfate + 2 Ferrocytochrome c + 2 H+ (R00528, EC 1.8.2.1). Catalysed by sulfite dehydrogenase (cytochrome) subunit B: Nwi_3023; sulfite dehydrogenase (cytochrome) subunit A: Nwi_3022.
- Adenosine <=> Adenine. Adenosine + Orthophosphate <=> Adenine + alpha-D-Ribose 1-phosphate (R01561, EC 2.4.2.1). Catalysed by purine-nucleoside/S-methyl-5'-thioadenosine phosphorylase / adenosine deaminase: Nwi_2502.
- AMP <=> Adenine. AMP + Diphosphate <=> Adenine + 5-Phospho-alpha-D-ribose 1-diphosphate (R00190, EC 2.4.2.7). Catalysed by adenine phosphoribosyltransferase: Nwi_2613.
- ATP <=> AMP. ATP + H2O <=> AMP + Diphosphate (R00087, EC 3.6.1.9). Catalysed by nucleoside triphosphate diphosphatase: Nwi_1452.
- ATP <=> 3',5'-Cyclic AMP. ATP <=> 3',5'-Cyclic AMP + Diphosphate (R00089, EC 4.6.1.1). Catalysed by adenylate cyclase: Nwi_1740.
- dATP <=> dADP. dATP + Pyruvate <=> dADP + Phosphoenolpyruvate (R01138, EC 2.7.1.40). Catalysed by pyruvate kinase: Nwi_0986.
- dADP <=> dAMP. ATP + dAMP <=> ADP + dADP (R01547, EC 2.7.4.3). Catalysed by adenylate kinase: Nwi_1385.
- dAMP <=> Deoxyadenosine. dAMP + H2O <=> Deoxyadenosine + Orthophosphate (R02088, EC 3.1.3.5, 3.1.3.89). Catalysed by 5'/3'-nucleotidase: Nwi_1775; 5'-nucleotidase: Nwi_2706.
- Methanesulfonic acid <=> Sulfite. Methanesulfonic acid + Reduced FMN + Oxygen <=> FMN + Sulfite + H2O + Formaldehyde (R10206, EC 1.14.14.34, 1.14.14.5). Catalysed by alkanesulfonate monooxygenase: Nwi_0682.
- Cob(I)yrinate a,c diamide <=> Adenosyl cobyrinate a,c diamide. Cob(I)yrinate a,c diamide + ATP <=> Adenosyl cobyrinate a,c diamide + Triphosphate (R05220, EC 2.5.1.17). Catalysed by cob(I)alamin adenosyltransferase: Nwi_0752.
- 1-(5'-Phosphoribosyl)-5-amino-4-imidazolecarboxamide <=> 5-Amino-4-imidazolecarboxyamide. 1-(5'-Phosphoribosyl)-5-amino-4-imidazolecarboxamide + Diphosphate <=> 5-Amino-4-imidazolecarboxyamide + 5-Phospho-alpha-D-ribose 1-diphosphate (R04378, EC 2.4.2.7). Catalysed by adenine phosphoribosyltransferase: Nwi_2613.
- Dimethylallyl diphosphate <=> tRNA containing 6-isopentenyladenosine. Dimethylallyl diphosphate + tRNA adenine <=> Diphosphate + tRNA containing 6-isopentenyladenosine (R01122, EC 2.5.1.75). Catalysed by tRNA dimethylallyltransferase: Nwi_2344.
- D-Fructose 1-phosphate <=> Glycerone phosphate. D-Fructose 1-phosphate <=> Glycerone phosphate + D-Glyceraldehyde (R02568, EC 4.1.2.13). Catalysed by fructose-bisphosphate aldolase, class I: Nwi_2737; fructose-bisphosphate aldolase, class II: Nwi_2692.
- D-Mannose <=> D-Mannose 6-phosphate. Protein N(pi)-phospho-L-histidine + D-Mannose <=> Protein histidine + D-Mannose 6-phosphate (R02630, EC 2.7.1.191). Catalysed by mannose PTS system EIIA component: Nwi_0345.
- beta-D-Glucose <=> beta-D-Glucose 6-phosphate. ATP + beta-D-Glucose <=> ADP + beta-D-Glucose 6-phosphate (R01600, EC 2.7.1.2). Catalysed by glucokinase: Nwi_1025.
- beta-D-Glucose <=> beta-D-Glucose 6-phosphate. Polyphosphate + beta-D-Glucose <=> Polyphosphate + beta-D-Glucose 6-phosphate (R02187, EC 2.7.1.63). Catalysed by polyphosphate glucokinase: Nwi_1575.
- CTP <=> CMP. CTP + H2O <=> CMP + Diphosphate (R00515, EC 3.6.1.9, 3.6.1.-). Catalysed by nucleoside triphosphate diphosphatase: Nwi_1452; nucleoside triphosphate pyrophosphatase: Nwi_0103, Nwi_0277.
- CMP <=> Cytidine. CMP + H2O <=> Cytidine + Orthophosphate (R00511, EC 3.1.3.5). Catalysed by 5'/3'-nucleotidase: Nwi_1775.
- CDP <=> CMP. ATP + CMP <=> ADP + CDP (R00512, EC 2.7.4.25). Catalysed by CMP/dCMP kinase: Nwi_0208.
- dCTP <=> dUTP. dCTP + H2O <=> dUTP + Ammonia (R02325, EC 3.5.4.13). Catalysed by dCTP deaminase: Nwi_0140.
- dUDP <=> dUMP. ATP + dUMP <=> ADP + dUDP (R02098, EC 2.7.4.9). Catalysed by dTMP kinase: Nwi_1464.
- L-Lysine <=> (3S)-3,6-Diaminohexanoate (R00461, EC 5.4.3.2). Catalysed by lysine 2,3-aminomutase: Nwi_1641.
- D-Lysine <=> 6-Amino-2-oxohexanoate. D-Lysine + 2-Oxo acid <=> 6-Amino-2-oxohexanoate + D-Amino acid (R02851, EC 2.6.1.21). Catalysed by D-alanine transaminase: Nwi_1448.
- L-Serine <=> 5,10-Methylenetetrahydromethanopterin. L-Serine + 5,6,7,8-Tetrahydromethanopterin <=> 5,10-Methylenetetrahydromethanopterin + Glycine + H2O (R09099, EC 2.1.2.1). Catalysed by glycine hydroxymethyltransferase: Nwi_1727.
- N-Acetyl-D-glucosamine <=> N-Acetyl-alpha-D-glucosamine 1-phosphate. N-Acetyl-D-glucosamine + ATP <=> N-Acetyl-alpha-D-glucosamine 1-phosphate + ADP (R08968, EC 2.7.1.162, 2.7.1.-). Catalysed by N-acetylmuramate 1-kinase: Nwi_0046.
- Chitobiose <=> N-Acetyl-D-glucosamine. Chitobiose + H2O <=> 2 N-Acetyl-D-glucosamine (R00022, EC 3.2.1.52). Catalysed by beta-N-acetylhexosaminidase: Nwi_1805.
- Uroporphyrinogen I <=> Coproporphyrinogen I. Uroporphyrinogen I <=> Coproporphyrinogen I + 4 CO2 (R04972, EC 4.1.1.37). Catalysed by uroporphyrinogen decarboxylase: Nwi_0977.
- Heme <=> Heme O. Heme + H2O + trans,trans-Farnesyl diphosphate <=> Heme O + Diphosphate (R07411, EC 2.5.1.141). Catalysed by heme o synthase: Nwi_0225, Nwi_0763.
- Heme O <=> Heme A. Heme O + H2O + 2 Acceptor <=> Heme A + 2 Reduced acceptor (R07412, EC 1.17.99.9). Catalysed by heme a synthase: Nwi_1418.
- Hydroxyproline <=> L-1-Pyrroline-3-hydroxy-5-carboxylate. Hydroxyproline + NAD+ <=> L-1-Pyrroline-3-hydroxy-5-carboxylate + NADH + H+ (R03291, EC 1.5.1.2). Catalysed by pyrroline-5-carboxylate reductase: Nwi_2514.
- Hydroxyproline <=> L-1-Pyrroline-3-hydroxy-5-carboxylate. Hydroxyproline + NADP+ <=> L-1-Pyrroline-3-hydroxy-5-carboxylate + NADPH + H+ (R03293, EC 1.5.1.2). Catalysed by pyrroline-5-carboxylate reductase: Nwi_2514.
- alpha-D-Ribose 1-phosphate <=> D-Ribose 5-phosphate (R01057, EC 5.4.2.2). Catalysed by phosphomannomutase / phosphoglucomutase: Nwi_0361.
- UMP <=> UTP. UTP + H2O <=> UMP + Diphosphate (R00662, EC 3.6.1.9, 3.6.1.-). Catalysed by nucleoside triphosphate diphosphatase: Nwi_1452; nucleoside triphosphate pyrophosphatase: Nwi_0103, Nwi_0277.
- UMP <=> Uridine. UMP + H2O <=> Uridine + Orthophosphate (R00963, EC 3.1.3.5). Catalysed by 5'/3'-nucleotidase: Nwi_1775.
- Thiamin diphosphate <=> Thiamin triphosphate. Thiamin diphosphate + ADP <=> Thiamin triphosphate + AMP (R11319, EC 2.7.4.3). Catalysed by adenylate kinase: Nwi_1385.
- Inositol 1-phosphate <=> myo-Inositol. Inositol 1-phosphate + H2O <=> myo-Inositol + Orthophosphate (R01185, EC 3.1.3.25). Catalysed by myo-inositol-1(or 4)-monophosphatase: Nwi_2559, Nwi_2740.
- Menaquinone <=> Menaquinol. Menaquinone + H+ + NADH <=> Menaquinol + NAD+ (R02964, EC 1.6.5.2). Catalysed by NAD(P)H dehydrogenase (quinone): Nwi_0978.
- 2-Polyprenyl-6-methoxyphenol <=> 2-Polyprenyl-6-methoxy-1,4-benzoquinone. 2-Polyprenyl-6-methoxyphenol + Oxygen <=> 2-Polyprenyl-6-methoxy-1,4-benzoquinone + H2O (R08773, EC 1.14.13.-). Catalysed by 2-octaprenyl-6-methoxyphenol hydroxylase: Nwi_0079.
- 2-Polyprenyl-6-methoxy-1,4-benzoquinone <=> 2-Polyprenyl-3-methyl-6-methoxy-1,4-benzoquinone. 2-Polyprenyl-6-methoxy-1,4-benzoquinone + S-Adenosyl-L-methionine <=> 2-Polyprenyl-3-methyl-6-methoxy-1,4-benzoquinone + S-Adenosyl-L-homocysteine (R08774). Catalysed by demethylmenaquinone methyltransferase / 2-methoxy-6-polyprenyl-1,4-benzoquinol methylase: Nwi_0041.
- Links Ubiquinol and Ubiquinone. 2 Ubiquinol + Oxygen + 8 H+ <=> 2 Ubiquinone + 2 H2O + 8 H+ (R11335, EC 7.1.1.3). Catalysed by cytochrome o ubiquinol oxidase subunit I: Nwi_0770.
- meso-2,6-Diaminoheptanedioate <=> UDP-N-acetylmuramoyl-L-alanyl-gamma-D-glutamyl-meso-2,6-diaminopimelate. ATP + UDP-N-acetylmuramoyl-L-alanyl-D-glutamate + meso-2,6-Diaminoheptanedioate <=> ADP + Orthophosphate + UDP-N-acetylmuramoyl-L-alanyl-gamma-D-glutamyl-meso-2,6-diaminopimelate (R02788, EC 6.3.2.13). Catalysed by UDP-N-acetylmuramoyl-L-alanyl-D-glutamate--2,6-diaminopimelate ligase: Nwi_1046.
- UDP-N-acetylmuramoyl-L-alanyl-gamma-D-glutamyl-meso-2,6-diaminopimelate <=> UDP-N-acetylmuramoyl-L-alanyl-D-glutamyl-6-carboxy-L-lysyl-D-alanyl-D-alanine. ATP + UDP-N-acetylmuramoyl-L-alanyl-gamma-D-glutamyl-meso-2,6-diaminopimelate + D-Alanyl-D-alanine <=> ADP + Orthophosphate + UDP-N-acetylmuramoyl-L-alanyl-D-glutamyl-6-carboxy-L-lysyl-D-alanyl-D-alanine (R04617, EC 6.3.2.10). Catalysed by UDP-N-acetylmuramoyl-tripeptide--D-alanyl-D-alanine ligase: Nwi_1047.
- UDP-N-acetylmuramoyl-L-alanyl-D-glutamyl-6-carboxy-L-lysyl-D-alanyl-D-alanine <=> Undecaprenyl-diphospho-N-acetylmuramoyl-L-alanyl-D-glutamyl-meso-2,6-diaminopimeloyl-D-alanyl-D-alanine. UDP-N-acetylmuramoyl-L-alanyl-D-glutamyl-6-carboxy-L-lysyl-D-alanyl-D-alanine + di-trans,poly-cis-Undecaprenyl phosphate <=> UMP + Undecaprenyl-diphospho-N-acetylmuramoyl-L-alanyl-D-glutamyl-meso-2,6-diaminopimeloyl-D-alanyl-D-alanine (R05630, EC 2.7.8.13). Catalysed by phospho-N-acetylmuramoyl-pentapeptide-transferase: Nwi_1048.
- Undecaprenyl-diphospho-N-acetylmuramoyl-L-alanyl-D-glutamyl-meso-2,6-diaminopimeloyl-D-alanyl-D-alanine <=> Undecaprenyl-diphospho-N-acetylmuramoyl-(N-acetylglucosamine)-L-alanyl-D-glutamyl-meso-2,6-diaminopimeloyl-D-alanyl-D-alanine. Undecaprenyl-diphospho-N-acetylmuramoyl-L-alanyl-D-glutamyl-meso-2,6-diaminopimeloyl-D-alanyl-D-alanine + UDP-N-acetyl-alpha-D-glucosamine <=> Undecaprenyl-diphospho-N-acetylmuramoyl-(N-acetylglucosamine)-L-alanyl-D-glutamyl-meso-2,6-diaminopimeloyl-D-alanyl-D-alanine + UDP (R05032, EC 2.4.1.227). Catalysed by UDP-N-acetylglucosamine--N-acetylmuramyl-(pentapeptide) pyrophosphoryl-undecaprenol N-acetylglucosamine transferase: Nwi_1051.
- UDP-glucose <=> D-Glucose 1-phosphate. UDP-glucose + H2O <=> UMP + D-Glucose 1-phosphate (R00287, EC 3.6.1.9). Catalysed by nucleoside triphosphate diphosphatase: Nwi_1452.
- UDP-glucose <=> alpha,alpha'-Trehalose 6-phosphate. UDP-glucose + alpha-D-Glucose 6-phosphate <=> UDP + alpha,alpha'-Trehalose 6-phosphate (R02737, EC 2.4.1.15). Catalysed by trehalose 6-phosphate synthase: Nwi_3024.
- alpha,alpha'-Trehalose 6-phosphate <=> alpha,alpha-Trehalose. alpha,alpha'-Trehalose 6-phosphate + H2O <=> alpha,alpha-Trehalose + Orthophosphate (R02778, EC 3.1.3.12). Catalysed by trehalose 6-phosphate phosphatase: Nwi_3026.
- O-Succinyl-L-homoserine <=> 2-Oxobutanoate. O-Succinyl-L-homoserine + H2O <=> 2-Oxobutanoate + Succinate + Ammonia (R00999, EC 2.5.1.48). Catalysed by cystathionine gamma-synthase: Nwi_0592.
- O-Succinyl-L-homoserine <=> L-Homocysteine. O-Succinyl-L-homoserine + Hydrogen sulfide <=> L-Homocysteine + Succinate (R01288, EC 2.5.1.48, 2.5.1.-). Catalysed by cystathionine gamma-synthase: Nwi_0592; O-succinylhomoserine sulfhydrylase: Nwi_0139.
- 3-Hydroxyanthranilate <=> Cinnavalininate. 2 3-Hydroxyanthranilate + 4 Oxygen <=> Cinnavalininate + 2 Superoxide + 2 Hydrogen peroxide + 2 H+ (R02670, EC 1.11.1.21). Catalysed by catalase-peroxidase: Nwi_0030.
- Nicotinate D-ribonucleotide <=> Deamino-NAD+. Deamino-NAD+ + H2O <=> AMP + Nicotinate D-ribonucleotide (R03004, EC 3.6.1.9). Catalysed by nucleoside triphosphate diphosphatase: Nwi_1452.
- Nicotinate D-ribonucleotide <=> Nicotinate D-ribonucleoside. Nicotinate D-ribonucleotide + H2O <=> Nicotinate D-ribonucleoside + Orthophosphate (R03346, EC 3.1.3.5). Catalysed by 5'/3'-nucleotidase: Nwi_1775.
- NAD+ <=> NADP+. ATP + NAD+ <=> ADP + NADP+ (R00104, EC 2.7.1.23). Catalysed by NAD+ kinase: Nwi_1335.
- NAD+ <=> NADP+. NADPH + NAD+ + H+ <=> NADP+ + NADH + H+ (R13176, EC 7.1.1.1). Catalysed by proton-translocating NAD(P)+ transhydrogenase subunit alpha: Nwi_0995, Nwi_0996; proton-translocating NAD(P)+ transhydrogenase subunit beta: Nwi_0997.
- dGDP <=> dGTP. dGTP + Pyruvate <=> dGDP + Phosphoenolpyruvate (R01858, EC 2.7.1.40). Catalysed by pyruvate kinase: Nwi_0986.
- dGDP <=> dGMP. ATP + dGMP <=> ADP + dGDP (R02090, EC 2.7.4.8). Catalysed by guanylate kinase: Nwi_1683.
- dCDP <=> dCMP. ATP + dCMP <=> ADP + dCDP (R01665, EC 2.7.4.25). Catalysed by CMP/dCMP kinase: Nwi_0208.
- L-Alanine <=> D-Alanine (R00401, EC 5.1.1.1). Catalysed by alanine racemase: Nwi_2014.
- 4-Guanidinobutanoate <=> 4-Aminobutanoate. L-Arginine + 4-Aminobutanoate <=> L-Ornithine + 4-Guanidinobutanoate (R01989, EC 2.1.4.1). Catalysed by glycine amidinotransferase: Nwi_2321.
- D-Arginine <=> 5-Guanidino-2-oxopentanoate. D-Arginine + 2-Oxo acid <=> 5-Guanidino-2-oxopentanoate + D-Amino acid (R02924, EC 2.6.1.21). Catalysed by D-alanine transaminase: Nwi_1448.
- Indole <=> L-Tryptophan. L-Serine + Indole <=> L-Tryptophan + H2O (R00674, EC 4.2.1.20). Catalysed by tryptophan synthase alpha chain: Nwi_0054; tryptophan synthase beta chain: Nwi_0055.
- Pyridoxal phosphate <=> Pyridoxamine phosphate. Pyridoxamine phosphate + H2O + Oxygen <=> Pyridoxal phosphate + Ammonia + Hydrogen peroxide (R00277, EC 1.4.3.5). Catalysed by pyridoxamine 5'-phosphate oxidase: Nwi_0622.
- D-Gluconic acid <=> 6-Phospho-D-gluconate. ATP + D-Gluconic acid <=> ADP + 6-Phospho-D-gluconate (R01737, EC 2.7.1.12). Catalysed by gluconokinase: Nwi_2645.
- O-Phospho-L-serine <=> L-Cysteine. O-Phospho-L-serine + Hydrogen sulfide <=> L-Cysteine + Orthophosphate (R07274, EC 2.5.1.47). Catalysed by cysteine synthase: Nwi_1525, Nwi_1794.
- Thiamine <=> 5-(2-Hydroxyethyl)-4-methylthiazole + 4-Amino-5-hydroxymethyl-2-methylpyrimidine. Thiamine + H2O <=> 4-Amino-5-hydroxymethyl-2-methylpyrimidine + 5-(2-Hydroxyethyl)-4-methylthiazole + H+ (R02133, EC 3.5.99.2). Catalysed by thiaminase (transcriptional activator TenA): Nwi_0858.
- 4-Amino-5-aminomethyl-2-methylpyrimidine <=> 4-Amino-5-hydroxymethyl-2-methylpyrimidine. 4-Amino-5-aminomethyl-2-methylpyrimidine + H2O <=> 4-Amino-5-hydroxymethyl-2-methylpyrimidine + Ammonia (R09993, EC 3.5.99.2). Catalysed by thiaminase (transcriptional activator TenA): Nwi_0858.
- Tryptamine <=> Indole-3-acetaldehyde. Tryptamine + H2O + Oxygen <=> Indole-3-acetaldehyde + Ammonia + Hydrogen peroxide (R02173, EC 1.4.3.4). Catalysed by monoamine oxidase: Nwi_0489.
- 3-Hydroxy-9,10-secoandrosta-1,3,5(10)-triene-9,17-dione <=> 3,4-Dihydroxy-9,10-secoandrosta-1,3,5(10)-triene-9,17-dione. 3-Hydroxy-9,10-secoandrosta-1,3,5(10)-triene-9,17-dione + Reduced FMN + Oxygen <=> 3,4-Dihydroxy-9,10-secoandrosta-1,3,5(10)-triene-9,17-dione + FMN + H2O (R09819, EC 1.14.14.12). Catalysed by 3-hydroxy-9,10-secoandrosta-1,3,5(10)-triene-9,17-dione monooxygenase: Nwi_0937.
- dTTP <=> dTMP. dTTP + H2O <=> dTMP + Diphosphate (R11323, EC 3.6.1.9, 3.6.1.-). Catalysed by nucleoside triphosphate diphosphatase: Nwi_1452; nucleoside triphosphate pyrophosphatase: Nwi_0103, Nwi_0277.
- Thymidine <=> dTMP. dTMP + H2O <=> Thymidine + Orthophosphate (R01569, EC 3.1.3.5, 3.1.3.89). Catalysed by 5'/3'-nucleotidase: Nwi_1775; 5'-nucleotidase: Nwi_2706.
- 7,8-Diaminononanoate <=> 8-Amino-7-(carboxyamino)nonanoate. 7,8-Diaminononanoate + CO2 <=> 8-Amino-7-(carboxyamino)nonanoate (R12933, EC 6.3.3.3). Catalysed by dethiobiotin synthetase: Nwi_2420.
- 3-Hydroxypimeloyl-CoA <=> 3-Oxopimeloyl-CoA. 3-Hydroxypimeloyl-CoA + NAD+ <=> 3-Oxopimeloyl-CoA + NADH + H+ (R05305, EC 1.1.1.35). Catalysed by 3-hydroxyacyl-CoA dehydrogenase / enoyl-CoA hydratase / 3-hydroxybutyryl-CoA epimerase: Nwi_2993.
- 3-Oxopimeloyl-CoA <=> Glutaryl-CoA. 3-Oxopimeloyl-CoA + CoA <=> Glutaryl-CoA + Acetyl-CoA (R05586, EC 2.3.1.16). Catalysed by acetyl-CoA acyltransferase: Nwi_0279.
- Biotin <=> Biotinyl-5'-AMP. ATP + Biotin <=> Diphosphate + Biotinyl-5'-AMP (R01074, EC 6.3.4.15). Catalysed by BirA family transcriptional regulator, biotin operon repressor / biotin---[acetyl-CoA-carboxylase] ligase: Nwi_1873.
- Biotinyl-5'-AMP <=> Holo-[carboxylase]. Biotinyl-5'-AMP + Apo-[carboxylase] <=> AMP + Holo-[carboxylase] (R05145, EC 6.3.4.15). Catalysed by BirA family transcriptional regulator, biotin operon repressor / biotin---[acetyl-CoA-carboxylase] ligase: Nwi_1873.
- HCO3- <=> CO2. HCO3- + H+ <=> CO2 + H2O (R10092, EC 4.2.1.1). Catalysed by carbonic anhydrase: Nwi_2792; carbonic anhydrase: Nwi_1984.
- alpha-Maltose 1-phosphate <=> Amylose. alpha-Maltose 1-phosphate + Amylose(n) <=> Orthophosphate + Amylose(n+2) (R09994, EC 2.4.99.16). Catalysed by starch synthase (maltosyl-transferring): Nwi_1209.
- Starch <=> Dextrin. Starch <=> Dextrin + Maltose (R02112, EC 3.2.1.1). Catalysed by maltose alpha-D-glucosyltransferase / alpha-amylase: Nwi_1208.
- Maltodextrin <=> Maltose. Maltodextrin + H2O <=> Maltose (R11262, EC 3.2.1.1). Catalysed by maltose alpha-D-glucosyltransferase / alpha-amylase: Nwi_1208.
- Maltose <=> alpha,alpha-Trehalose (R01557, EC 5.4.99.16). Catalysed by maltose alpha-D-glucosyltransferase / alpha-amylase: Nwi_1208.
- Maltose <=> D-Glucose. Amylose + n D-Glucose <=> n Maltose (R05196, EC 2.4.1.25). Catalysed by 4-alpha-glucanotransferase: Nwi_1210.
- 4a-Hydroxytetrahydrobiopterin <=> Dihydrobiopterin. 4a-Hydroxytetrahydrobiopterin <=> Dihydrobiopterin + H2O (R04734, EC 4.2.1.96). Catalysed by 4a-hydroxytetrahydrobiopterin dehydratase: Nwi_1979, Nwi_2809.
- Tetrahydrobiopterin <=> 7,8-Dihydrobiopterin. Tetrahydrobiopterin + NADP+ <=> 7,8-Dihydrobiopterin + NADPH + H+ (R11765, EC 1.5.1.3). Catalysed by dihydrofolate reductase: Nwi_2350.
- Tyramine <=> 4-Hydroxyphenylacetaldehyde. Tyramine + H2O + Oxygen <=> 4-Hydroxyphenylacetaldehyde + Ammonia + Hydrogen peroxide (R02382, EC 1.4.3.4). Catalysed by monoamine oxidase: Nwi_0489.
